SRR9205724.asm1 (Gibbons-Lab/2021_microbiome_course_data): Inorganic Ion Transport and Metabolism
Organism: an organism or community that the file does not name
54 reactions and 52 genes.
The model file names no subsystems; reactions are grouped by the subsystem or pathway that their identifiers have in BiGG, VMH, KEGG or MetaCyc, so a group may be only a fragment of its pathway.

1. Calcium / sodium antiporter (1:1)
   Calcium [cytosol] + Sodium [periplasm] ⇌ Calcium [periplasm] + Sodium [cytosol]
   Genes: k141_57_58
   Rhea 29255, 29256; MetaNetX MNXR96460

2. Copper (Cu+2) ABC transporter (periplasm), EC 3.6.3.4
   ATP [cytosol] + Copper [cytosol] + H2O [cytosol] → ADP [cytosol] + Copper [periplasm] + H+ [cytosol] + Phosphate [cytosol]
   Genes: k141_10_140 or k141_37_90
   Rhea 10376, 10377; MetaNetX MNXR96950

3. 23dhbsz3  Fe III import
   2-3-dihydroxybenzoylserine trimer-Fe-III [extracellular space] + H+ [periplasm] → 2-3-dihydroxybenzoylserine trimer-Fe-III [periplasm] + H+ [cytosol]
   Genes: k141_15_11
   MetaNetX MNXR97373

4. 23dhbsz3 Fe III transport via ABC system periplasm
   ATP [cytosol] + 2-3-dihydroxybenzoylserine trimer-Fe-III [periplasm] + H2O [cytosol] → ADP [cytosol] + 2-3-dihydroxybenzoylserine trimer-Fe-III [cytosol] + H+ [cytosol] + Phosphate [cytosol]
   Genes: k141_130_265 and k141_80_8
   MetaNetX MNXR97371

5. Fe3dhbzs3 Fe III reduction and offloading
   FADH2 + 2 2-3-dihydroxybenzoylserine trimer-Fe-III → 2 2-3-dihydroxybenzoylserine trimer + FAD + 2 Fe2+ + 4 H+  (cytosol)
   MetaNetX MNXR99539

6. 23DHBS polymer hydrolase
   2-3-dihydroxybenzoylserine trimer + H2O → 2-3-dihydroxybenzoylserine dimer + 2,3-dihydroxybenzoylserine + H+  (cytosol)
   MetaNetX MNXR97376

7. 23DHBS polymer hydrolase
   2-3-dihydroxybenzoylserine dimer + H2O → 2 2,3-dihydroxybenzoylserine + H+  (cytosol)
   MetaNetX MNXR97375

8. Iron (II) transport via ABC system (periplasm)
   ATP [cytosol] + Fe2+ [periplasm] + H2O [cytosol] → ADP [cytosol] + Fe2+ [cytosol] + H+ [cytosol] + Phosphate [cytosol]
   Genes: k141_27_70 or k141_34_10
   MetaNetX MNXR99504

9. Iron (II) transport in via proton symport (periplasm)
   Fe2+ [periplasm] + H+ [periplasm] → Fe2+ [cytosol] + H+ [cytosol]
   Genes: k141_91_59
   Rhea 29579, 29580; MetaNetX MNXR99501

10. Iron transport from ferric-dicitrate via ABC system (periplasm)
   ATP [cytosol] + Fe(III)dicitrate [periplasm] + H2O [cytosol] → ADP [cytosol] + 2 Citrate [cytosol] + Iron (Fe3+) [cytosol] + H+ [cytosol] + Phosphate [cytosol]
   Genes: k141_80_9 or (k141_117_31 and k141_80_8) or (k141_130_265 and k141_80_8)
   MetaNetX MNXR99508

11. Fe-enterobactin transport via ABC system (periplasm), EC 3.6.3.34
   ATP [cytosol] + Fe-enterobactin [periplasm] + H2O [cytosol] → ADP [cytosol] + Fe-enterobactin [cytosol] + H+ [cytosol] + Phosphate [cytosol]
   Genes: k141_130_265 and k141_80_8
   MetaNetX MNXR99546

12. Fe-enterobactin reduction (Fe(III)-unloading)
   FADH2 + 2 Fe-enterobactin → 2 Enterochelin + FAD + 2 Fe2+ + 2 H+  (cytosol)
   MetaNetX MNXR99543

13. Enterochelin transport (secretion periplasm)
   Enterochelin [periplasm] + H+ [periplasm] → Enterochelin [extracellular space] + H+ [cytosol]
   MetaNetX MNXR99548

14. Ferroxidase, EC 1.16.3.1
   4 Fe2+ + 4 H+ + O2 → 4 Iron (Fe3+) + 2 H2O  (periplasm)
   Rhea 11148, 11149; KEGG R00078; MetaNetX MNXR99561

15. Iron (III) transport via ABC system (periplasm to cytoplasm), EC 3.6.3.30
   ATP [cytosol] + Iron (Fe3+) [periplasm] + H2O [cytosol] → ADP [cytosol] + Iron (Fe3+) [cytosol] + H+ [cytosol] + Phosphate [cytosol]
   Genes: k141_117_31 or k141_47_138 or (k141_117_31 and k141_50_30)
   Rhea 12332, 12333; MetaNetX MNXR99525

16. Mercury (Hg+2) ABC transporter (periplasm)
   ATP [cytosol] + H2O [cytosol] + Mercury charged 2 [cytosol] → ADP [cytosol] + H+ [cytosol] + Mercury charged 2 [periplasm] + Phosphate [cytosol]
   Genes: k141_37_90
   MetaNetX MNXR100623

17. Magnesium (+2) transport in via diffusion
   Magnesium [periplasm] → Magnesium [cytosol]
   Genes: k141_107_41 or k141_23_19
   Rhea 29827, 29828; MetaNetX MNXR101507

18. Magnesium (Mg+2) ABC transporter (ubtake, periplasm), EC 3.6.3.2
   ATP [cytosol] + H2O [cytosol] + Magnesium [periplasm] → ADP [cytosol] + H+ [cytosol] + Magnesium [cytosol] + Phosphate [cytosol]
   Genes: k141_22_26 or k141_47_52 or (k141_107_41 and k141_77_30)
   Rhea 10260, 10261; MetaNetX MNXR101505

19. Manganese Mn2 transport via ABC system periplasm, EC 3.6.3.35
   ATP [cytosol] + H2O [cytosol] + Manganese [periplasm] → ADP [cytosol] + H+ [cytosol] + Manganese [cytosol] + Phosphate [cytosol]
   Genes: k141_10_33 or k141_27_70 or k141_33_14 or k141_36_20
   Rhea 17365, 17366; MetaNetX MNXR101680

20. Sodium proton antiporter (H:NA is 2) (periplasm)
   2 H+ [periplasm] + Sodium [cytosol] → 2 H+ [cytosol] + Sodium [periplasm]
   Genes: k141_91_52
   Rhea 29251, 29252; MetaNetX MNXR101915

21. Sodium transport out via proton antiport (cytoplasm to periplasm)
   H+ [periplasm] + Sodium [cytosol] → H+ [cytosol] + Sodium [periplasm]
   Genes: k141_102_63 or k141_121_7 or k141_81_21 or k141_84_106
   Rhea 29419, 29420; MetaNetX MNXR101803

22. Ammonia reversible transport (periplasm)
   Ammonium [periplasm] ⇌ Ammonium [cytosol]
   Genes: k141_63_8 (can also be spontaneous)
   Rhea 28747, 28748; MetaNetX MNXR101950

23. Nitrite transport in via proton symport, reversible (periplasm)
   H+ [periplasm] + Nitrite [periplasm] → H+ [cytosol] + Nitrite [cytosol]
   Genes: k141_106_36
   MetaNetX MNXR101984

24. O2 transport via diffusion (periplasm)
   O2 [periplasm] ⇌ O2 [cytosol]
   Genes: none (spontaneous)
   MetaNetX MNXR102090

25. Phosphate reversible transport via symport (periplasm)
   H+ [periplasm] + Phosphate [periplasm] → H+ [cytosol] + Phosphate [cytosol]
   Genes: k141_124_34
   Rhea 29939, 29940; MetaNetX MNXR102872

26. Phosphate export via facillated diffusion (periplasm)
   Phosphate [cytosol] → Phosphate [periplasm]
   Genes: k141_22_13

27. Phosphate transport via ABC system (uptake, periplasm), EC 3.6.3.27
   ATP [cytosol] + H2O [cytosol] + Phosphate [periplasm] → ADP [cytosol] + H+ [cytosol] + 2 Phosphate [cytosol]
   Genes: k141_56_15 and k141_56_16 and k141_56_17
   Rhea 24440, 24441; MetaNetX MNXR102870

28. Salmochelin S4 Fe III transport via ABC system periplasm
   ATP [cytosol] + H2O [cytosol] + Salmochelin-S4-Fe-III [periplasm] → ADP [cytosol] + H+ [cytosol] + Phosphate [cytosol] + Salmochelin-S4-Fe-III [cytosol]
   Genes: k141_130_265 and k141_80_8
   MetaNetX MNXR104256

29. Salmochelin S4 Fe III reduction Fe III unloading
   FADH2 + 2 Salmochelin-S4-Fe-III → FAD + 2 Fe2+ + 4 H+ + 2 Salmochelin-S4  (cytosol)
   MetaNetX MNXR104253

30. Salmochelin S4 transport secretion periplasm
   H+ [periplasm] + Salmochelin-S4 [periplasm] → H+ [cytosol] + Salmochelin-S4 [extracellular space]
   MetaNetX MNXR104261

31. Selenite transport via diffusion, cytosol
   Selenite [extracellular space] ⇌ Selenite [cytosol]
   Rhea 34891, 34892; MetaNetX MNXR104325

32. Selenatenate transport via ABC system (periplasm)
   ATP [cytosol] + H2O [cytosol] + Selenate [periplasm] → ADP [cytosol] + H+ [cytosol] + Phosphate [cytosol] + Selenate [cytosol]
   Genes: k141_117_31 or k141_39_8 or k141_50_30

33. SELt
   Selenate [extracellular space] ⇌ Selenate [cytosol]

34. Selenate transport via proton symport (periplasm)
   2 H+ [periplasm] + Selenate [periplasm] → 2 H+ [cytosol] + Selenate [cytosol]
   Genes: k141_50_30
   MetaNetX MNXR104328

35. Selenite ABC transporter (periplasm)
   ATP [cytosol] + H2O [cytosol] + Selenite [periplasm] → ADP [cytosol] + H+ [cytosol] + Phosphate [cytosol] + Selenite [cytosol]
   Genes: k141_50_30

36. Selenite transport via proton symport (periplasm)
   H+ [periplasm] + Selenite [periplasm] → H+ [cytosol] + Selenite [cytosol]
   Genes: k141_50_30
   MetaNetX MNXR104445

37. Sulfate transport in via proton symport (periplasm to cytoplasm)
   H+ [periplasm] + Sulfate [periplasm] → H+ [cytosol] + Sulfate [cytosol]
   Genes: k141_87_67
   Rhea 28574, 28575; MetaNetX MNXR104466

38. Sulfate transport via ABC system (periplasm), EC 3.6.3.25
   ATP [cytosol] + H2O [cytosol] + Sulfate [periplasm] → ADP [cytosol] + H+ [cytosol] + Phosphate [cytosol] + Sulfate [cytosol]
   Genes: k141_39_8 or k141_46_5 or k141_50_30 or k141_56_16 or k141_96_56 or (k141_56_16 and k141_96_56)
   Rhea 10192, 10193; MetaNetX MNXR104655

39. Thiosulfate transport via ABC system (periplasm), EC 3.6.3.25
   ATP [cytosol] + H2O [cytosol] + Thiosulfate [periplasm] → ADP [cytosol] + H+ [cytosol] + Phosphate [cytosol] + Thiosulfate [cytosol]
   Genes: k141_39_8 or k141_50_30
   Rhea 29871, 29872; MetaNetX MNXR104964

40. Cadmium (Cd+2) ABC transporter (periplasm), EC 3.6.3.3, 3.6.3.46
   ATP [cytosol] + Cadmium [cytosol] + H2O [cytosol] → ADP [cytosol] + Cadmium [periplasm] + H+ [cytosol] + Phosphate [cytosol]
   Genes: k141_37_90
   Rhea 12132, 12133; MetaNetX MNXR96495

41. Cadmium (+2) transport in via permease (no H+)
   Cadmium [periplasm] → Cadmium [cytosol]
   Rhea 28707, 28708; MetaNetX MNXR96499

42. Chloride transport out via proton antiport (2:1) (periplasm)
   2 Chloride [cytosol] + H+ [periplasm] → 2 Chloride [periplasm] + H+ [cytosol]
   Genes: k141_124_21 or k141_39_109
   Rhea 29567, 29568; MetaNetX MNXR96796

43. Chloride ion transport in via diffusion (periplasm)
   Chloride [periplasm] → Chloride [cytosol]

44. Cobalt (Co+2) ABC transporter (periplasm)
   ATP [cytosol] + Co2+ [cytosol] + H2O [cytosol] → ADP [cytosol] + Co2+ [periplasm] + H+ [cytosol] + Phosphate [cytosol]
   Genes: k141_117_31 or k141_37_90
   Rhea 32779, 32780; MetaNetX MNXR96819

45. Cobalt transport in via permease (no H+)
   Co2+ [periplasm] → Co2+ [cytosol]
   Genes: k141_23_19
   Rhea 28578, 28579; MetaNetX MNXR96821

46. Cobalt II transport via ABC system periplasm I
   ATP [cytosol] + Co2+ [periplasm] + H2O [cytosol] → ADP [cytosol] + Co2+ [cytosol] + H+ [cytosol] + Phosphate [cytosol]
   Genes: k141_102_72 or k141_117_31
   Rhea 32779, 32780; MetaNetX MNXR96862

47. Potassium ABC transporter (periplasm), EC 3.6.3.10, 3.6.3.12
   ATP [cytosol] + H2O [cytosol] + Potassium [periplasm] → ADP [cytosol] + H+ [cytosol] + Potassium [cytosol] + Phosphate [cytosol]
   Genes: (k141_51_1 and k141_51_2) or (k141_51_1 and k141_51_2 and k141_51_3) or (k141_51_1 and k141_51_2 and k141_51_3 and k141_51_5)
   Rhea 16777, 16778; MetaNetX MNXR100657

48. Potassium transport out via proton antiport (periplasm)
   H+ [periplasm] + Potassium [cytosol] → H+ [cytosol] + Potassium [periplasm]
   Genes: k141_105_123 or k141_106_81 or k141_121_7
   Rhea 29467, 29468; MetaNetX MNXR100939

49. Potassium transport in via proton symport (periplasm)
   H+ [periplasm] + Potassium [periplasm] → H+ [cytosol] + Potassium [cytosol]
   Genes: k141_106_44 or k141_124_3 or k141_77_16 or k141_77_28
   Rhea 28490, 28491; MetaNetX MNXR100951

50. Nickle (Ni+2) ABC transporter (periplasm), EC 3.6.3.24
   ATP [cytosol] + H2O [cytosol] + Nickel [cytosol] → ADP [cytosol] + H+ [cytosol] + Nickel [periplasm] + Phosphate [cytosol]
   Genes: k141_37_90
   Rhea 15557, 15558; MetaNetX MNXR101955

51. Nickel (+2) transport in via permease (no H+)
   Nickel [periplasm] → Nickel [cytosol]
   Genes: k141_23_19
   Rhea 29831, 29832; MetaNetX MNXR101958

52. Nickel transport via ABC system (uptake, periplasm), EC 3.6.3.24
   ATP [cytosol] + H2O [cytosol] + Nickel [periplasm] → ADP [cytosol] + H+ [cytosol] + Nickel [cytosol] + Phosphate [cytosol]
   Genes: k141_103_7 or k141_117_31 or k141_130_201 or k141_47_52
   Rhea 15557, 15558; MetaNetX MNXR101959

53. Zinc (Zn+2) ABC transporter, efflux (periplasm), EC 3.6.3.5
   ATP [cytosol] + H2O [cytosol] + Zinc [cytosol] → ADP [cytosol] + H+ [cytosol] + Phosphate [cytosol] + Zinc [periplasm]
   Genes: k141_37_90
   Rhea 20621, 20622; MetaNetX MNXR105277

54. Zinc (Zn+2) transport via ABC system (periplasm), EC 3.6.3.5
   ATP [cytosol] + H2O [cytosol] + Zinc [periplasm] → ADP [cytosol] + H+ [cytosol] + Phosphate [cytosol] + Zinc [cytosol]
   Genes: k141_10_33 or k141_36_20 or (k141_27_70 and k141_36_20)
   Rhea 29795, 29796; MetaNetX MNXR105281

Genes: k141_57_58, k141_37_90, k141_124_21, k141_39_109, k141_117_31, k141_23_19, k141_10_140, k141_102_72, k141_130_265, k141_80_8, k141_15_11, k141_27_70, k141_34_10, k141_91_59, k141_80_9, k141_47_138, k141_50_30, k141_51_1, k141_51_2, k141_51_3, k141_51_5, k141_106_44, k141_124_3, k141_77_16, k141_77_28, k141_105_123, k141_106_81, k141_121_7, k141_107_41, k141_22_26, k141_47_52, k141_77_30, k141_10_33, k141_33_14, k141_36_20, k141_91_52, k141_102_63, k141_81_21, k141_84_106, k141_63_8, k141_103_7, k141_130_201, k141_106_36, k141_124_34, k141_22_13, k141_56_15, k141_56_16, k141_56_17, k141_39_8, k141_87_67, k141_46_5, k141_96_56